Path2Models BMID000000140773: Glycerophospholipid metabolism
Organism: Rickettsia rhipicephali (strain 3-7-female6-CWPP)
10 reactions and 8 genes.
The model assigns no subsystems; reactions are grouped by the KEGG pathway of their KEGG reaction, so a group may be only a fragment of its pathway. Arrows are two-way because the pipeline did not curate directions.

reaction | equation | compartment | EC | gene rule | PMID
CDP-diacylglycerol:L-serine 3-phosphatidyltransferase | H(+) + CMP + 3-sn-phosphatidyl-L-serine <=> a CDP-diacylglycerol + L-serine | intracellular | 2.7.8.8 | MCC_02395 | -
CTP:phosphatidate cytidyltransferase | H(+) + diphosphate(3-) + a CDP-diacylglycerol <=> H(+) + a 1,2-diacylglycerol-3-phosphate + CTP(3-) | intracellular | 2.7.7.41 | MCC_03860 | -
acyl-CoA:1-acyl-sn-glycerol-3-phosphate 2-O-acyltransferase | a 1,2-diacylglycerol-3-phosphate + CoA <=> 1-acyl-sn-glycerol 3-phosphate + acyl-CoA | intracellular | 2.3.1.51 | MCC_04905 | -
CDP-diacylglycerol:sn-glycerol-3-phosphate 3-phosphatidyltransferase | H(+) + CMP + 3-(3-sn-phosphatidyl)-sn-glycerol 1-phosphate <=> a CDP-diacylglycerol + sn-glycerol 3-phosphate(2-) | intracellular | 2.7.8.5 | MCC_00955 | -
sn-Glycerol-3-phosphate:NAD+ 2-oxidoreductase | H(+) + NADH(2-) + glycerone phosphate <=> sn-glycerol 3-phosphate(2-) + NAD(+) | intracellular | 1.1.1.261, 1.1.1.8, 1.1.1.94 | MCC_03990 | -
sn-Glycerol-3-phosphate:NADP+ 2-oxidoreductase | H(+) + NADPH + glycerone phosphate <=> NADP(+) + sn-glycerol 3-phosphate(2-) | intracellular | 1.1.1.261, 1.1.1.94 | MCC_03990 | -
Phosphatidylglycerophosphate phosphohydrolase | H2O + 3-(3-sn-phosphatidyl)-sn-glycerol 1-phosphate <=> sn-glycerol 3-phosphate(2-) + phosphate | intracellular | 3.1.3.27 | MCC_06975 | -
L-1-phosphatidylethanolamine:L-serine phosphatidyltransferase | ethanolamine + 3-sn-phosphatidyl-L-serine <=> sn-glycero-3-phosphoethanolamine zwitterion + L-serine | intracellular | 2.7.8.29 | MCC_02390 | -
Phsophatidyl-L-serine carboxy-lyase | H(+) + 3-sn-phosphatidyl-L-serine <=> CO(2) + sn-glycero-3-phosphoethanolamine zwitterion | intracellular | 4.1.1.65 | MCC_02390 | -
2-Acyl-sn-glycero-3-phosphoethanolamine O-acyltransferase | 2-acyl-sn-glycero-3-phosphoethanolamine + acyl-[acyl-carrier protein] <=> sn-glycero-3-phosphoethanolamine zwitterion + holo-[acyl-carrier protein] | intracellular | 2.3.1.40 | MCC_05930 | -

Genes: MCC_02395, MCC_04905, MCC_03990, MCC_06975, MCC_03860, MCC_02390, MCC_05930, MCC_00955